Glycerophospholipid metabolism - Saccharolobus solfataricus SULA
KEGG pathway ssoa00564
Organism: Saccharolobus solfataricus SULA (Prokaryotes > Archaea > Thermoproteota > Saccharolobus)
Derived from the reference map by orthology, which does not show that the pathway is active here.
Class: Metabolism > Lipid metabolism

[Reactions]
  Glycerone phosphate => sn-Glycerol 1-phosphate. sn-Glycerol 1-phosphate + NAD+ <=> Glycerone phosphate + NADH + H+ (R05679, EC 1.1.1.261). Catalysed by glycerol-1-phosphate dehydrogenase [NAD(P)+]: SULA_1845.
  sn-Glycerol 1-phosphate => 3-(O-Geranylgeranyl)-sn-glycerol 1-phosphate. Geranylgeranyl diphosphate + sn-Glycerol 1-phosphate <=> Diphosphate + 3-(O-Geranylgeranyl)-sn-glycerol 1-phosphate (R04158, EC 2.5.1.41). Catalysed by phosphoglycerol geranylgeranyltransferase: SULA_1279.
  3-(O-Geranylgeranyl)-sn-glycerol 1-phosphate => 2,3-Bis-(O-geranylgeranyl)-sn-glycerol 1-phosphate. Geranylgeranyl diphosphate + 3-(O-Geranylgeranyl)-sn-glycerol 1-phosphate <=> Diphosphate + 2,3-Bis-(O-geranylgeranyl)-sn-glycerol 1-phosphate (R04520, EC 2.5.1.42). Catalysed by geranylgeranylglycerol-phosphate geranylgeranyltransferase: SULA_1675.
  2,3-Bis-(O-geranylgeranyl)-sn-glycerol 1-phosphate => CDP-2,3-bis-(O-geranylgeranyl)-sn-glycerol. CTP + 2,3-Bis-(O-geranylgeranyl)-sn-glycerol 1-phosphate <=> Diphosphate + CDP-2,3-bis-(O-geranylgeranyl)-sn-glycerol (R08966, EC 2.7.7.67). Catalysed by CDP-2,3-bis-(O-geranylgeranyl)-sn-glycerol synthase: SULA_1867.
  2,3-Bis-(O-geranylgeranyl)-sn-glycerol 1-phosphate => 2,3-Bis-(O-phytanyl)-sn-glycerol 1-phosphate. 2,3-Bis-(O-phytanyl)-sn-glycerol 1-phosphate + 8 NAD+ <=> 2,3-Bis-(O-geranylgeranyl)-sn-glycerol 1-phosphate + 8 NADH + 8 H+ (R10325, EC 1.3.1.101). Catalysed by digeranylgeranylglycerophospholipid reductase: SULA_0158.
  2,3-Bis-(O-geranylgeranyl)-sn-glycerol 1-phosphate => 2,3-Bis-(O-phytanyl)-sn-glycerol 1-phosphate. 2,3-Bis-(O-phytanyl)-sn-glycerol 1-phosphate + 8 NADP+ <=> 2,3-Bis-(O-geranylgeranyl)-sn-glycerol 1-phosphate + 8 NADPH + 8 H+ (R10326, EC 1.3.1.101). Catalysed by digeranylgeranylglycerophospholipid reductase: SULA_0158.
  2,3-Bis-(O-geranylgeranyl)-sn-glycerol 1-phosphate => 2,3-Bis-(O-phytanyl)-sn-glycerol 1-phosphate. 2,3-Bis-(O-phytanyl)-sn-glycerol 1-phosphate + Acceptor <=> 2,3-Bis-(O-geranylgeranyl)-sn-glycerol 1-phosphate + Reduced acceptor (R10331, EC 1.3.7.11). Catalysed by digeranylgeranylglycerophospholipid reductase: SULA_0158.
  Glycerone phosphate => sn-Glycerol 1-phosphate. sn-Glycerol 1-phosphate + NADP+ <=> Glycerone phosphate + NADPH + H+ (R05680, EC 1.1.1.261). Catalysed by glycerol-1-phosphate dehydrogenase [NAD(P)+]: SULA_1845.
  sn-Glycerol 3-phosphate <=> Glycerone phosphate. sn-Glycerol 3-phosphate + FAD <=> Glycerone phosphate + FADH2 (R00848, EC 1.1.5.3). Catalysed by glycerol-3-phosphate dehydrogenase: SULA_0325; glycerol-3-phosphate dehydrogenase subunit C: SULA_0447.

[Compounds on the reference map, across all species]
Acyl-CoA; L-Serine; Acetaldehyde; sn-Glycerol 3-phosphate; Glycerone phosphate; Choline; Phosphatidylcholine; Ethanolamine; CDP-diacylglycerol; CDP-choline; Phosphatidylglycerol; Ethanolamine phosphate; Phosphatidylethanolamine; Phosphatidate; CDP-glycerol; CDP-ethanolamine; Choline phosphate; sn-Glycerol 1-phosphate; 1,2-Diacyl-sn-glycerol; sn-Glycero-3-phosphocholine; 1-Acyl-sn-glycerol 3-phosphate; 1-Phosphatidyl-D-myo-inositol; N-Methylethanolamine phosphate; sn-Glycero-3-phosphoethanolamine; Phosphatidyl-N-methylethanolamine; Acetylcholine; Phosphatidylserine; Acylglycerone phosphate; 1-Acylglycerophosphoinositol; L-Serine-phosphoethanolamine; Phosphatidylglycerophosphate; 2-Acyl-sn-glycerol 3-phosphate; 1-Acyl-sn-glycero-3-phosphocholine; 2-Acyl-sn-glycero-3-phosphocholine; Phosphatidyl-N-dimethylethanolamine; 1-Acyl-sn-glycero-3-phosphoethanolamine; 3-(O-Geranylgeranyl)-sn-glycerol 1-phosphate; 2,3-Bis-(O-geranylgeranyl)-sn-glycerol 1-phosphate; 2-Acyl-sn-glycero-3-phosphoethanolamine; 2-Acyl-sn-glycero-3-phosphoserine; Aminoacyl-phosphatidylglycerol; Cardiolipin; Triethanolamine; Diethanolamine; Phosphodimethylethanolamine; CDP-2,3-bis-(O-geranylgeranyl)-sn-glycerol; 1-Acyl-sn-glycero-3-phosphoserine; 1-Acyl-sn-glycero-3-phosphoglycerol; Monolysocardiolipin; Diacylglycerylhomoserine; Diacylglyceryl-N,N,N-trimethylhomoserine; 2,3-Bis-(O-geranylgeranyl)-sn-glycero-1-phospho-L-serine; 2,3-Bis-(O-phytanyl)-sn-glycerol 1-phosphate; Heptaprenylglyceryl phosphate; Heptaprenylglycerol; Diacetylheptaprenylglycerol

[Related pathways]
  Glycolysis / Gluconeogenesis; Glycine, serine and threonine metabolism; Glycerolipid metabolism; Inositol phosphate metabolism; Pyruvate metabolism
